A KEGG organism pathway
Organism: Porphyrobacter sp. HT-58-2 (Prokaryotes > Bacteria > Alphaproteobacteria > Porphyrobacter)
Derived from the reference map by orthology, which does not show that the pathway is active here.

Interactions and regulation (reference wiring, genes placed by orthology):
- CHX26_00005 [dnaA] induces expression of CHX26_00215 [dnaB].
- CHX26_08350 [lon] inhibits CHX26_07485 [ccrM].
- The complex of clpP + CHX26_14975 [clpX] inhibits CHX26_01645 [ctrA].
- The complex of clpP + CHX26_14975 [clpX] inhibits CHX26_12290 [cpdR].
- CHX26_01645 [ctrA] induces expression of CHX26_01360 [divK], CHX26_07065 [ftsQ], CHX26_07075 [ftsZ], ftsA, CHX26_07040 [ftsW], murG, CHX26_07485 [ccrM] and CHX26_09985 [flp]/CHX26_09990 [flp].
- CHX26_01360 [divK] inhibits CHX26_12335 [cckA].
- CHX26_12335 [cckA] activates CHX26_14915 [chpT] by phosphorylation.
- CHX26_14915 [chpT] activates CHX26_01645 [ctrA] by phosphorylation.
- CHX26_14915 [chpT] inhibits CHX26_12290 [cpdR] by phosphorylation.

Genes:
- CHX26_08350: endopeptidase La [K01338; EC 3.4.21.53]
- clpP (CHX26_14980): ATP-dependent Clp endopeptidase, proteolytic subunit ClpP [K01358; EC 3.4.21.92]
- CHX26_00005: chromosomal replication initiation protein DnaA [K02313]
- CHX26_00215: replicative DNA helicase [K02314; EC 5.6.2.3]
- murG (CHX26_07045): undecaprenyldiphospho-muramoylpentapeptide beta-N-acetylglucosaminyltransferase [K02563; EC 2.4.1.227]
- CHX26_09985: Flp family type IVb pilin [K02651]
- CHX26_09990: Flp family type IVb pilin [K02651]
- CHX26_07075: cell division protein FtsZ [K03531]
- CHX26_14975: ATP-dependent protease ATP-binding subunit ClpX [K03544]
- CHX26_07040: cell division protein FtsW [K03588; EC 2.4.99.28]
- CHX26_07065: cell division protein FtsQ [K03589]
- ftsA (CHX26_07070): cell division protein FtsA [K03590]
- CHX26_01360: two-component system response regulator [K11443]
- rseP (CHX26_08505): RIP metalloprotease RseP [K11749; EC 3.4.24.-]
- CHX26_07485: modification methylase [K13581; EC 2.1.1.72]
- CHX26_01645: DNA-binding response regulator [K13584]
- CHX26_12335: hybrid sensor histidine kinase/response regulator [K13587; EC 2.7.13.3]
- CHX26_14915: histidine phosphotransferase [K13588]
- CHX26_12290: response regulator [K13589]

Name of this pathway: Cell cycle - Caulobacter - Porphyrobacter sp. HT-58-2
KEGG pathway phz04112
Class: Cellular Processes > Cell growth and death

Cell cycle progression of Caulobacter crescentus is implemented by an elaborate transcriptional regulatory network. During the life cycle, Caulobacter divides asymmetrically producing two distinct cell types with specialized development programs. The sessile stalked cell immediately initiates a new round of division cycle, whereas the motile swarmer cell remains in the G1 phase for a defined interval before differentiating into the stalked cell and entering into the S phase. The division process is centered around three master regulator proteins, DnaA, GcrA, and CtrA. DnaA and GcrA together drive the synthesis of proteins needed to complete DNA replication. CtrA controls the transcription of a diverse group of genes, which are required for essential morphological, metabolic, and cell cycle events.
